AGORA2 Streptococcus agalactiae CCUG 24810: Aminosugar metabolism
Organism: Streptococcus agalactiae CCUG 24810
18 reactions and 30 genes.

1. Hexosaminidase, EC 3.2.1.52
   N,N-diacetylchitobiose + H2O <-> 2 N-acetyl-D-glucosamine  (cytosol)
   Genes: SAG0052_RS112770

2. N-Acetylglucosamine Kinase, EC 2.7.1.59
   N-acetyl-D-glucosamine + ATP -> N-acetyl-D-glucosamine 6-phosphate(2-) + ADP + H+  (cytosol)

3. Phosphoacetylglucosamine Mutase, EC 5.4.2.3
   N-acetyl-D-glucosamine 6-phosphate(2-) <-> N-Acetyl-D-glucosamine 1-phosphate  (cytosol)
   Genes: WP_000077174.1 or SAG0052_RS120155 or QOR44_RS05900 or SAG0052_RS01000000121995 or SAG0052_RS01000000122030 or WP_000077189.1 or WP_000077203.1 or SAG0052_RS121505

4. UDP-N-Acetylglucosamine Diphosphorylase, EC 2.7.7.23
   N-Acetyl-D-glucosamine 1-phosphate + H+ + UTP -> Diphosphate + UDP-N-acetyl-alpha-D-glucosamine(2-)  (cytosol)
   Genes: 1154808.3.168_5_4.peg

5. UDP-N-acetylglucosamine 2-epimerase, EC 5.1.3.14
   UDP-N-acetyl-alpha-D-glucosamine(2-) <-> UDP-N-acetyl-D-mannosamine  (cytosol)
   Genes: SAG0052_RS114675 or WP_000717640.1

6. beta-1,4-N-acetylmannosaminyltransferase, EC 2.4.1.187
   UDP-N-acetyl-D-mannosamine + Undecaprenyl diphospho N-acetyl-glucosamine <-> N-Acetyl-beta-D-mannosaminyl-1,4-N-acetyl-D- glucosaminyldiphosphoundecaprenol + H+ + UDP  (cytosol)

7. UDP-N-acetyl-D-glucosamine 2-epimerase (Hydrolysis), EC 3.2.1.183, 5.1.3.14, 5.1.3.7
   H2O + UDP-N-acetyl-alpha-D-glucosamine(2-) <-> N-acetyl-D-mannosamine + H+ + UDP  (cytosol)
   Genes: WP_000717640.1 or SAG0052_RS114675

8. N-acetylneuraminate synthase, EC 2.5.1.56, 4.1.3.19
   N-acetyl-D-mannosamine + H2O + Phosphoenolpyruvate -> N-acetylneuraminate + phosphate  (cytosol)
   Genes: SAG0052_RS114680 or WP_000262516.1

9. N-Acetylneuraminate lyase, EC 4.1.3.3
   N-acetylneuraminate -> N-acetyl-D-mannosamine + Pyruvate  (cytosol)
   Genes: (SAG0052_RS114410 or WP_000654092.1) or (SAG0052_RS114410 or WP_000654092.1)

10. N-Acetyl-D-Mannosamine Kinase, EC 2.7.1.60
   N-acetyl-D-mannosamine + ATP -> N-acetyl-D-mannosamine 6-phosphate(2-) + ADP + H+  (cytosol)
   Genes: SAG0052_RS114405

11. N-acetylmannosamine 6-phosphate epimerase, EC 5.1.3.9
   N-acetyl-D-mannosamine 6-phosphate(2-) <-> N-acetyl-D-glucosamine 6-phosphate(2-)  (cytosol)
   Genes: WP_001120330.1 or SAG0052_RS114440

12. N-Acetylglucosamine-6-Phosphate Deacetylase, EC 3.5.1.25
   N-acetyl-D-glucosamine 6-phosphate(2-) + H2O -> Acetate + D-Glucosamine 6-phosphate  (cytosol)
   Genes: SAG0052_RS115845 or nagA

13. Glucosamine-6-Phosphate Deaminase, EC 3.5.99.6
   D-Glucosamine 6-phosphate + H2O -> D-Fructose 6-phosphate + Ammonium  (cytosol)
   Genes: WP_001263956.1 or SAG0052_RS113230

14. Glutamine-Fructose-6-Phosphate Transaminase, EC 2.6.1.16
   D-Fructose 6-phosphate + L-glutamine -> D-Glucosamine 6-phosphate + L-glutamate  (cytosol)
   Genes: 1154808.3.1678.peg

15. CMP Sialic Acid Synthase, EC 2.7.7.43
   N-acetylneuraminate + CTP -> CMP-N-acetyl-beta-neuraminate(2-) + Diphosphate  (cytosol)
   Genes: SAG0052_RS114665

16. UDP-N-Acetylglucosamine 4-Epimerase, EC 5.1.3.7
   UDP-N-acetyl-alpha-D-glucosamine(2-) <-> UDP-N-acetyl-D-galactosamine(2-)  (cytosol)
   Genes: SAG0052_RS118250

17. UDP-N-acetylglucosamine 1-carboxyvinyltransferase (EC 2.5.1.7)
   Phosphoenolpyruvate + UDP-N-acetyl-alpha-D-glucosamine(2-) <-> phosphate + UDP-N-acetyl-3-O-(1-carboxyvinyl)-D-glucosamine  (cytosol)
   Genes: SAG0052_RS113435 or WP_001226242.1 or SAG0052_RS113550 or murA

18. UDPglucosamine 4-epimerase
   UDP-glucosamine <-> UDP-galactosamine  (cytosol)
   Genes: SAG0052_RS118250